Path2Models BMID000000140587: Amino sugar and nucleotide sugar metabolism
Organism: Staphylococcus haemolyticus (strain JCSC1435)
28 reactions and 38 genes.
The model assigns no subsystems; reactions are grouped by the KEGG pathway of their KEGG reaction, so a group may be only a fragment of its pathway. Arrows are two-way because the pipeline did not curate directions.

1. UTP:alpha-D-glucose-1-phosphate uridylyltransferase, EC 2.7.7.9
   H(+) + diphosphate(3-) + UDP-D-glucose(2-) <=> H(+) + UTP (3-) + alpha-D-glucose 1-phosphate(2-)  (intracellular)
   Genes: SH0579 or MetaCyc_GJX7_581_MONOMER

2. alpha-D-Glucose 1-phosphate 1,6-phosphomutase, EC 5.4.2.10, 5.4.2.2, 5.4.2.5, 5.4.2.6, 5.4.2.8
   alpha-D-glucose 6-phosphate(2-) <=> alpha-D-glucose 1-phosphate(2-)  (intracellular)
   Genes: SH0301

3. UTP:N-acetyl-alpha-D-glucosamine-1-phosphate uridylyltransferase, EC 2.7.7.23
   H(+) + diphosphate(3-) + UDP-N-acetyl-alpha-D-glucosamine(2-) <=> H(+) + UTP (3-) + N-acetyl-alpha-D-glucosamine 1-phosphate(2-)  (intracellular)
   Genes: SH2512 or MetaCyc_GJX7_2583_MONOMER

4. Acetyl-CoA:D-glucosamine-1-phosphate N-acetyltransferase, EC 2.3.1.157
   H(+) + CoA + N-acetyl-alpha-D-glucosamine 1-phosphate(2-) <=> acetyl-CoA(4-) + alpha-D-glucosamine 1-phosphate(1-)  (intracellular)
   Genes: SH2512 or MetaCyc_GJX7_2583_MONOMER

5. acetyl-CoA:D-glucosamine-6-phosphate N-acetyltransferase, EC 2.3.1.4
   H(+) + CoA + N-acetyl-D-glucosamine 6-phosphate <=> acetyl-CoA(4-) + 2-ammonio-2-deoxy-D-glucopyranose 6-phosphate(1-)  (intracellular)
   Genes: SH0276

6. L-glutamine:D-fructose-6-phosphate isomerase (deaminating), EC 2.6.1.16
   L-glutamine zwitterion + beta-D-fructofuranose 6-phosphate(2-) <=> 2-ammonio-2-deoxy-D-glucopyranose 6-phosphate(1-) + L-glutamate  (intracellular)
   Genes: SH0880 or SH0278 or SH0838 or MetaCyc_GJX7_891_MONOMER

7. D-glucosamine-6-phosphate aminohydrolase (ketol isomerizing), EC 3.5.99.6
   H2O + 2-ammonio-2-deoxy-D-glucopyranose 6-phosphate(1-) <=> NH4(+) + beta-D-fructofuranose 6-phosphate(2-)  (intracellular)
   Genes: SH0278 or SH0838 or SH0880

8. alpha-D-Glucose 6-phosphate ketol-isomerase, EC 5.3.1.9
   beta-D-fructofuranose 6-phosphate(2-) <=> alpha-D-glucose 6-phosphate(2-)  (intracellular)
   Genes: SH1988 or MetaCyc_GJX7_2045_MONOMER

9. Protein-N(pai)-phosphohistidine:sugar N(pai)-phosphotransferase, EC 2.7.1.69
   2 H(+) + alpha-D-glucose 6-phosphate(2-) + Protein histidine <=> D-glucopyranose + Protein N(pi)-phospho-L-histidine  (intracellular)
   Genes: SH0358 or SH1484

10. Protein-N(pai)-phosphohistidine:sugar N(pai)-phosphotransferase, EC 2.7.1.69
   2 H(+) + N-acetyl-beta-muramate 6-phosphate + Protein histidine <=> N-acetylmuramate + Protein N(pi)-phospho-L-histidine  (intracellular)
   Genes: SH1484

11. Protein-N(pai)-phosphohistidine:sugar N(pai)-phosphotransferase, EC 2.7.1.69
   2 H(+) + 2-ammonio-2-deoxy-D-glucopyranose 6-phosphate(1-) + Protein histidine <=> 2-ammonio-2-deoxy-D-glucopyranose + Protein N(pi)-phospho-L-histidine  (intracellular)
   Genes: SH0521

12. Protein-N(pai)-phosphohistidine:sugar N(pai)-phosphotransferase, EC 2.7.1.69
   2 H(+) + N-acetyl-D-glucosamine 6-phosphate + Protein histidine <=> N-acetyl-D-glucosamine + Protein N(pi)-phospho-L-histidine  (intracellular)
   Genes: SH1198

13. chitobiose N-acetylglucosaminohydrolase, EC 3.2.1.52
   N,N'-diacetylchitobiose + H2O <=> 2 N-acetyl-D-glucosamine  (intracellular)
   Genes: SH2654

14. ATP:alpha-D-glucose 6-phosphotransferase, EC 2.7.1.1, 2.7.1.2
   H(+) + alpha-D-glucose 6-phosphate(2-) + ADP <=> ATP + alpha-D-glucose  (intracellular)
   Genes: SH1369

15. Polyphosphate:D-glucose 6-phosphotransferase, EC 2.7.1.63
   an oligophosphate + alpha-D-glucose <=> an oligophosphate + alpha-D-glucose 6-phosphate(2-)  (intracellular)
   Genes: SH1369

16. ATP:D-fructose 6-phosphotransferase, EC 2.7.1.1, 2.7.1.4
   H(+) + ADP + beta-D-fructofuranose 6-phosphate(2-) <=> beta-D-fructofuranose + ATP  (intracellular)
   Genes: SH0992 or MetaCyc_GJX7_1423_MONOMER or MetaCyc_GJX7_1008_MONOMER

17. D-mannose-6-phosphate aldose-ketose-isomerase, EC 5.3.1.8
   beta-D-fructofuranose 6-phosphate(2-) <=> D-mannopyranose 6-phosphate(2-)  (intracellular)
   Genes: SH0891

18. N-Acetyl-D-glucosamine-6-phosphate amidohydrolase, EC 3.5.1.25
   H2O + N-acetyl-D-glucosamine 6-phosphate <=> acetate + 2-ammonio-2-deoxy-D-glucopyranose 6-phosphate(1-)  (intracellular)
   Genes: SH0276

19. D-Glucosamine 1-phosphate 1,6-phosphomutase, EC 5.4.2.10, 5.4.2.2
   alpha-D-glucosamine 1-phosphate(1-) <=> 2-ammonio-2-deoxy-D-glucopyranose 6-phosphate(1-)  (intracellular)
   Genes: SH0879 or MetaCyc_GJX7_890_MONOMER

20. UDP-N-acetyl-D-glucosamine 2-epimerase, EC 3.2.1.-, 3.2.1.183, 5.1.3.14
   H2O + UDP-N-acetyl-alpha-D-glucosamine(2-) <=> H(+) + UDP + N-acetyl-alpha-D-mannosamine  (intracellular)
   Genes: SH0394 or SH0924 or MetaCyc_GJX7_935_MONOMER

21. D-Mannitol:NAD+ 2-oxidoreductase, EC 4.1.3.3
   pyruvate + N-acetyl-alpha-D-mannosamine <=> N-acetylneuraminate  (intracellular)
   Genes: SH0282

22. ATP:N-acyl-D-mannosamine 6-phosphotransferase, EC 2.7.1.59, 2.7.1.60
   H(+) + N-acetyl-D-mannosamine-6-phosphate + ADP <=> ATP + N-acetyl-alpha-D-mannosamine  (intracellular)

23. UDP-N-acetyl-D-glucosamine 2-epimerase, EC 5.1.3.14
   UDP-N-acetyl-alpha-D-glucosamine(2-) <=> UDP-N-acetyl-alpha-D-mannosamine  (intracellular)
   Genes: SH0394 or SH0924 or MetaCyc_GJX7_935_MONOMER

24. Phosphoenolpyruvate:UDP-N-acetyl-D-glucosamine 1-carboxyvinyl-transferase, EC 2.5.1.7
   UDP-N-acetyl-alpha-D-glucosamine(2-) + phosphoenolpyruvate <=> UDP-N-acetyl-3-O-(1-carboxylatovinyl)-alpha-D-glucosamine + phosphate  (intracellular)
   Genes: SH0911 or SH0935 or MetaCyc_GJX7_922_MONOMER or MetaCyc_GJX7_946_MONOMER

25. UDP-N-acetylmuramate:NADP+ oxidoreductase, EC 1.1.1.158
   H(+) + NADH(2-) + UDP-N-acetyl-3-O-(1-carboxylatovinyl)-alpha-D-glucosamine <=> UDP-N-acetyl-alpha-D-muramate + NAD(+)  (intracellular)
   Genes: SH2153

26. UDP-N-acetylmuramate:NADP+ oxidoreductase, EC 1.1.1.158
   H(+) + UDP-N-acetyl-3-O-(1-carboxylatovinyl)-alpha-D-glucosamine + NADPH <=> NADP(+) + UDP-N-acetyl-alpha-D-muramate  (intracellular)
   Genes: SH2153 or MetaCyc_GJX7_2211_MONOMER

27. N-Acetyl-D-glucosamine 6-phosphate 2-epimerase, EC 5.1.3.9
   N-acetyl-D-glucosamine 6-phosphate <=> N-acetyl-D-mannosamine-6-phosphate  (intracellular)
   Genes: SH0279 or MetaCyc_GJX7_281_MONOMER

28. N-acetylmuramate 6-phosphate hydro-lyase (N-acetyl-D-glucosamine 6-phosphate forming), EC 4.2.1.126
   (R)-lactate + N-acetyl-D-glucosamine 6-phosphate <=> N-acetyl-beta-muramate 6-phosphate + H2O  (intracellular)
   Genes: SH0742 or MetaCyc_GJX7_744_MONOMER

Genes: SH0358, SH1484, SH1988, MetaCyc_GJX7_2045_MONOMER, SH0301, SH1369, SH0579, MetaCyc_GJX7_581_MONOMER, SH0992, MetaCyc_GJX7_1423_MONOMER, MetaCyc_GJX7_1008_MONOMER, SH0891, SH0880, SH0278, SH0838, MetaCyc_GJX7_891_MONOMER, SH2512, MetaCyc_GJX7_2583_MONOMER, SH0394, SH0924, MetaCyc_GJX7_935_MONOMER, SH0276, SH0879, MetaCyc_GJX7_890_MONOMER, SH0911, SH0935, MetaCyc_GJX7_922_MONOMER, MetaCyc_GJX7_946_MONOMER, SH2153, MetaCyc_GJX7_2211_MONOMER, SH0279, MetaCyc_GJX7_281_MONOMER, SH0742, MetaCyc_GJX7_744_MONOMER, SH2654, SH0282, SH0521, SH1198